One subsystem of Fischerella-sp-NIES-3754 (paromita98/RECONSTRUCTION-OF-GENOME-SCALE-METABOLIC-MODEL), a genome-scale metabolic model of an organism or community that the file does not name: 5 reactions.

1. ATP:2-dehydro-3-deoxy-D-gluconate 6-phosphotransferase, EC 2.7.1.178, 2.7.1.45
   ATP + 2-keto-3-deoxygluconate => H+ + ADP + 2-Keto-3-deoxy-6-phosphogluconate  (cytosol)

2. 2-dehydro-3-deoxy-D-gluconate-6-phosphate D-glyceraldehyde-3-phosphate-lyase, EC 4.1.2.55, 4.1.2.14
   2-Keto-3-deoxy-6-phosphogluconate <=> Pyruvate + Glyceraldehyde3-phosphate  (cytosol)

3. 2-dehydro-3-deoxy-D-galactonate-6-phosphate D-glyceraldehyde-3-phosphate-lyase (pyruvate-forming), EC 4.1.2.55, 4.1.2.14
   2-Dehydro-3-deoxy-D-galactonate 6-phosphate <=> Pyruvate + Glyceraldehyde3-phosphate  (cytosol)

4. D-4-Hydroxy-2-oxoglutarate glyoxylate-lyase, EC 4.1.2.55, 4.1.2.14
   (2R)-2-hydroxy-4-oxopentanedioate <=> Pyruvate + Glyoxalate  (cytosol)

5. ATP:2-dehydro-3-deoxy-D-gluconate 6-phosphotransferase, EC 2.7.1.178, 2.7.1.45
   ATP + 2-keto-3-deoxygluconate => H+ + ADP + 2-Dehydro-3-deoxy-D-galactonate 6-phosphate  (cytosol)

Subsystem: D-galacturonate degradation I